Lightreactions in an organism or community that the file does not name (part 40 of 41)
Subsystem of Model Exported from COBRA Toolbox (emilpaulitz/PCM), a genome-scale metabolic model of an organism or community that the file does not name. It holds 1302 reactions and 102 genes.

- 2 H2O, water [chloroplast] + 4 H+, proton [chloroplast] + 4 Photon [chloroplast] + 2 Plastoquinone-9 [chloroplast] + 0.00585607 prot_G00178 [chloroplast] + 0.00847227 prot_G00239 [chloroplast] + 0.0043989 prot_G00309 [chloroplast] + 0.00851752 prot_G00338 [chloroplast] + 0.00354605 prot_G00453 [chloroplast] + 0.00411388 prot_G00557 [chloroplast] + 0.0105954 prot_G00719 [chloroplast] + 0.00334461 prot_G00950 [chloroplast] + 0.00747528 prot_G00967 [chloroplast] + 0.0118793 prot_G01653 [chloroplast] + 0.0033811 prot_G01681 [chloroplast] + 0.0254697 prot_G01688 [chloroplast] + 0.0170967 prot_G01689 [chloroplast] + 0.0144323 prot_P56761 [chloroplast] + 0.00342562 prot_P56779 [chloroplast] + 0.00150243 prot_P56781 [chloroplast] + 0.0025454 prot_P56782 [chloroplast] + 0.00239724 prot_P56790 [chloroplast] + 0.00163125 prot_P60129 [chloroplast] + 0.00139477 prot_P61839 [chloroplast] + 0.00161446 prot_P62095 [chloroplast] + 0.00152104 prot_P62100 [chloroplast] + 0.00138054 prot_P62109 [chloroplast] + 0.00172321 prot_P62113 [chloroplast] → O2, oxygen [chloroplast] + 4 H+, proton [thylakoidLumen] + 2 Plastoquinol-9 [chloroplast]. photosystem II (EC 1.10.3.9), encoded by ATZin9_CG10040 and ATZin9_CG10200 and ATZin9_CG10320 and ATZin9_CG10940 and AtCg00070 and AtCg00080 and AtCg00220 and AtCg00270 and AtCg00300 and AtCg00550 and AtCg00560 and AtCg00570 and AtCg00580 and AtCg00690 and AtCg00700 and ATZin9_1G15510 and ATZin9_1G42340 and ATZin9_1G59980 and ATZin9_1G70640 and ATZin9_2G15290 and ATZin9_2G30920 and ATZin9_3G30300 and ATZin9_3G46220 and ATZin9_4G14790.
- 2 H2O, water [chloroplast] + 4 H+, proton [chloroplast] + 4 Photon [chloroplast] + 2 Plastoquinone-9 [chloroplast] + 0.00585607 prot_G00178 [chloroplast] + 0.00847227 prot_G00239 [chloroplast] + 0.0043989 prot_G00309 [chloroplast] + 0.00851752 prot_G00338 [chloroplast] + 0.00354605 prot_G00453 [chloroplast] + 0.00411388 prot_G00557 [chloroplast] + 0.00334461 prot_G00950 [chloroplast] + 0.00721216 prot_G01160 [chloroplast] + 0.0106338 prot_G01351 [chloroplast] + 0.0118793 prot_G01639 [chloroplast] + 0.0170967 prot_G01663 [chloroplast] + 0.0033811 prot_G01668 [chloroplast] + 0.0254697 prot_G01688 [chloroplast] + 0.0144323 prot_P56761 [chloroplast] + 0.00342562 prot_P56779 [chloroplast] + 0.00150243 prot_P56781 [chloroplast] + 0.0025454 prot_P56782 [chloroplast] + 0.00239724 prot_P56790 [chloroplast] + 0.00163125 prot_P60129 [chloroplast] + 0.00139477 prot_P61839 [chloroplast] + 0.00161446 prot_P62095 [chloroplast] + 0.00152104 prot_P62100 [chloroplast] + 0.00138054 prot_P62109 [chloroplast] + 0.00172321 prot_P62113 [chloroplast] → O2, oxygen [chloroplast] + 4 H+, proton [thylakoidLumen] + 2 Plastoquinol-9 [chloroplast]. photosystem II (EC 1.10.3.9), encoded by ATZin9_CG10200 and ATZin9_CG10330 and ATZin9_CG10860 and ATZin9_CG11200 and AtCg00070 and AtCg00080 and AtCg00220 and AtCg00270 and AtCg00300 and AtCg00550 and AtCg00560 and AtCg00570 and AtCg00580 and AtCg00690 and AtCg00700 and ATZin9_1G15510 and ATZin9_1G42340 and ATZin9_1G59980 and ATZin9_1G70640 and ATZin9_2G15290 and ATZin9_2G30920 and ATZin9_3G30300 and ATZin9_4G28790 and ATZin9_5G64690.
- 2 H2O, water [chloroplast] + 4 H+, proton [chloroplast] + 4 Photon [chloroplast] + 2 Plastoquinone-9 [chloroplast] + 0.00585607 prot_G00178 [chloroplast] + 0.00847227 prot_G00239 [chloroplast] + 0.0043989 prot_G00309 [chloroplast] + 0.00851752 prot_G00338 [chloroplast] + 0.00354605 prot_G00453 [chloroplast] + 0.00411388 prot_G00557 [chloroplast] + 0.0105954 prot_G00719 [chloroplast] + 0.00334461 prot_G00950 [chloroplast] + 0.00747528 prot_G00967 [chloroplast] + 0.0118793 prot_G01598 [chloroplast] + 0.0033811 prot_G01668 [chloroplast] + 0.0170967 prot_G01684 [chloroplast] + 0.0254697 prot_G01688 [chloroplast] + 0.0144323 prot_P56761 [chloroplast] + 0.00342562 prot_P56779 [chloroplast] + 0.00150243 prot_P56781 [chloroplast] + 0.0025454 prot_P56782 [chloroplast] + 0.00239724 prot_P56790 [chloroplast] + 0.00163125 prot_P60129 [chloroplast] + 0.00139477 prot_P61839 [chloroplast] + 0.00161446 prot_P62095 [chloroplast] + 0.00152104 prot_P62100 [chloroplast] + 0.00138054 prot_P62109 [chloroplast] + 0.00172321 prot_P62113 [chloroplast] → O2, oxygen [chloroplast] + 4 H+, proton [thylakoidLumen] + 2 Plastoquinol-9 [chloroplast]. photosystem II (EC 1.10.3.9), encoded by ATZin9_CG10140 and ATZin9_CG10200 and ATZin9_CG10330 and ATZin9_CG10790 and AtCg00070 and AtCg00080 and AtCg00220 and AtCg00270 and AtCg00300 and AtCg00550 and AtCg00560 and AtCg00570 and AtCg00580 and AtCg00690 and AtCg00700 and ATZin9_1G15510 and ATZin9_1G42340 and ATZin9_1G59980 and ATZin9_1G70640 and ATZin9_2G15290 and ATZin9_2G30920 and ATZin9_3G30300 and ATZin9_3G46220 and ATZin9_4G14790.
- 2 H2O, water [chloroplast] + 4 H+, proton [chloroplast] + 4 Photon [chloroplast] + 2 Plastoquinone-9 [chloroplast] + 0.00585607 prot_G00178 [chloroplast] + 0.00847227 prot_G00239 [chloroplast] + 0.0043989 prot_G00309 [chloroplast] + 0.00851752 prot_G00338 [chloroplast] + 0.00354605 prot_G00453 [chloroplast] + 0.00411388 prot_G00557 [chloroplast] + 0.0105954 prot_G00719 [chloroplast] + 0.00334461 prot_G00950 [chloroplast] + 0.00747528 prot_G00967 [chloroplast] + 0.0118793 prot_G01598 [chloroplast] + 0.0033811 prot_G01624 [chloroplast] + 0.0254697 prot_G01688 [chloroplast] + 0.0170967 prot_G01689 [chloroplast] + 0.0144323 prot_P56761 [chloroplast] + 0.00342562 prot_P56779 [chloroplast] + 0.00150243 prot_P56781 [chloroplast] + 0.0025454 prot_P56782 [chloroplast] + 0.00239724 prot_P56790 [chloroplast] + 0.00163125 prot_P60129 [chloroplast] + 0.00139477 prot_P61839 [chloroplast] + 0.00161446 prot_P62095 [chloroplast] + 0.00152104 prot_P62100 [chloroplast] + 0.00138054 prot_P62109 [chloroplast] + 0.00172321 prot_P62113 [chloroplast] → O2, oxygen [chloroplast] + 4 H+, proton [thylakoidLumen] + 2 Plastoquinol-9 [chloroplast]. photosystem II (EC 1.10.3.9), encoded by ATZin9_CG10140 and ATZin9_CG10200 and ATZin9_CG10320 and ATZin9_CG10800 and AtCg00070 and AtCg00080 and AtCg00220 and AtCg00270 and AtCg00300 and AtCg00550 and AtCg00560 and AtCg00570 and AtCg00580 and AtCg00690 and AtCg00700 and ATZin9_1G15510 and ATZin9_1G42340 and ATZin9_1G59980 and ATZin9_1G70640 and ATZin9_2G15290 and ATZin9_2G30920 and ATZin9_3G30300 and ATZin9_3G46220 and ATZin9_4G14790.
- 2 H2O, water [chloroplast] + 4 H+, proton [chloroplast] + 4 Photon [chloroplast] + 2 Plastoquinone-9 [chloroplast] + 0.00585607 prot_G00178 [chloroplast] + 0.00847227 prot_G00239 [chloroplast] + 0.0043989 prot_G00309 [chloroplast] + 0.00851752 prot_G00338 [chloroplast] + 0.00354605 prot_G00453 [chloroplast] + 0.00411388 prot_G00557 [chloroplast] + 0.0105954 prot_G00719 [chloroplast] + 0.00334461 prot_G00950 [chloroplast] + 0.00747528 prot_G00967 [chloroplast] + 0.0170967 prot_G01575 [chloroplast] + 0.0230915 prot_G01582 [chloroplast] + 0.0118793 prot_G01598 [chloroplast] + 0.0033811 prot_G01668 [chloroplast] + 0.0144323 prot_P56761 [chloroplast] + 0.00342562 prot_P56779 [chloroplast] + 0.00150243 prot_P56781 [chloroplast] + 0.0025454 prot_P56782 [chloroplast] + 0.00239724 prot_P56790 [chloroplast] + 0.00163125 prot_P60129 [chloroplast] + 0.00139477 prot_P61839 [chloroplast] + 0.00161446 prot_P62095 [chloroplast] + 0.00152104 prot_P62100 [chloroplast] + 0.00138054 prot_P62109 [chloroplast] + 0.00172321 prot_P62113 [chloroplast] → O2, oxygen [chloroplast] + 4 H+, proton [thylakoidLumen] + 2 Plastoquinol-9 [chloroplast]. photosystem II (EC 1.10.3.9), encoded by ATZin9_CG10140 and ATZin9_CG10330 and ATZin9_CG10440 and ATZin9_CG10540 and AtCg00070 and AtCg00080 and AtCg00220 and AtCg00270 and AtCg00300 and AtCg00550 and AtCg00560 and AtCg00570 and AtCg00580 and AtCg00690 and AtCg00700 and ATZin9_1G15510 and ATZin9_1G42340 and ATZin9_1G59980 and ATZin9_1G70640 and ATZin9_2G15290 and ATZin9_2G30920 and ATZin9_3G30300 and ATZin9_3G46220 and ATZin9_4G14790.
- 2 H2O, water [chloroplast] + 4 H+, proton [chloroplast] + 4 Photon [chloroplast] + 2 Plastoquinone-9 [chloroplast] + 0.00585607 prot_G00178 [chloroplast] + 0.00847227 prot_G00239 [chloroplast] + 0.0043989 prot_G00309 [chloroplast] + 0.00851752 prot_G00338 [chloroplast] + 0.00354605 prot_G00453 [chloroplast] + 0.00411388 prot_G00557 [chloroplast] + 0.0105954 prot_G00719 [chloroplast] + 0.00334461 prot_G00950 [chloroplast] + 0.00747528 prot_G00967 [chloroplast] + 0.0230915 prot_G01582 [chloroplast] + 0.0118793 prot_G01598 [chloroplast] + 0.0033811 prot_G01680 [chloroplast] + 0.0170967 prot_G01689 [chloroplast] + 0.0144323 prot_P56761 [chloroplast] + 0.00342562 prot_P56779 [chloroplast] + 0.00150243 prot_P56781 [chloroplast] + 0.0025454 prot_P56782 [chloroplast] + 0.00239724 prot_P56790 [chloroplast] + 0.00163125 prot_P60129 [chloroplast] + 0.00139477 prot_P61839 [chloroplast] + 0.00161446 prot_P62095 [chloroplast] + 0.00152104 prot_P62100 [chloroplast] + 0.00138054 prot_P62109 [chloroplast] + 0.00172321 prot_P62113 [chloroplast] → O2, oxygen [chloroplast] + 4 H+, proton [thylakoidLumen] + 2 Plastoquinol-9 [chloroplast]. photosystem II (EC 1.10.3.9), encoded by ATZin9_CG10140 and ATZin9_CG10320 and ATZin9_CG10440 and ATZin9_CG10550 and AtCg00070 and AtCg00080 and AtCg00220 and AtCg00270 and AtCg00300 and AtCg00550 and AtCg00560 and AtCg00570 and AtCg00580 and AtCg00690 and AtCg00700 and ATZin9_1G15510 and ATZin9_1G42340 and ATZin9_1G59980 and ATZin9_1G70640 and ATZin9_2G15290 and ATZin9_2G30920 and ATZin9_3G30300 and ATZin9_3G46220 and ATZin9_4G14790.
- 2 H2O, water [chloroplast] + 4 H+, proton [chloroplast] + 4 Photon [chloroplast] + 2 Plastoquinone-9 [chloroplast] + 0.00585607 prot_G00178 [chloroplast] + 0.00847227 prot_G00239 [chloroplast] + 0.0043989 prot_G00309 [chloroplast] + 0.00851752 prot_G00338 [chloroplast] + 0.00354605 prot_G00453 [chloroplast] + 0.00411388 prot_G00557 [chloroplast] + 0.0105954 prot_G00719 [chloroplast] + 0.00334461 prot_G00950 [chloroplast] + 0.00747528 prot_G00967 [chloroplast] + 0.0170967 prot_G01575 [chloroplast] + 0.0118793 prot_G01598 [chloroplast] + 0.0033811 prot_G01680 [chloroplast] + 0.0254697 prot_G01688 [chloroplast] + 0.0144323 prot_P56761 [chloroplast] + 0.00342562 prot_P56779 [chloroplast] + 0.00150243 prot_P56781 [chloroplast] + 0.0025454 prot_P56782 [chloroplast] + 0.00239724 prot_P56790 [chloroplast] + 0.00163125 prot_P60129 [chloroplast] + 0.00139477 prot_P61839 [chloroplast] + 0.00161446 prot_P62095 [chloroplast] + 0.00152104 prot_P62100 [chloroplast] + 0.00138054 prot_P62109 [chloroplast] + 0.00172321 prot_P62113 [chloroplast] → O2, oxygen [chloroplast] + 4 H+, proton [thylakoidLumen] + 2 Plastoquinol-9 [chloroplast]. photosystem II (EC 1.10.3.9), encoded by ATZin9_CG10140 and ATZin9_CG10200 and ATZin9_CG10540 and ATZin9_CG10550 and AtCg00070 and AtCg00080 and AtCg00220 and AtCg00270 and AtCg00300 and AtCg00550 and AtCg00560 and AtCg00570 and AtCg00580 and AtCg00690 and AtCg00700 and ATZin9_1G15510 and ATZin9_1G42340 and ATZin9_1G59980 and ATZin9_1G70640 and ATZin9_2G15290 and ATZin9_2G30920 and ATZin9_3G30300 and ATZin9_3G46220 and ATZin9_4G14790.
- 2 H2O, water [chloroplast] + 4 H+, proton [chloroplast] + 4 Photon [chloroplast] + 2 Plastoquinone-9 [chloroplast] + 0.00585607 prot_G00178 [chloroplast] + 0.00847227 prot_G00239 [chloroplast] + 0.0043989 prot_G00309 [chloroplast] + 0.00851752 prot_G00338 [chloroplast] + 0.00354605 prot_G00453 [chloroplast] + 0.00411388 prot_G00557 [chloroplast] + 0.0105954 prot_G00719 [chloroplast] + 0.00334461 prot_G00950 [chloroplast] + 0.00747528 prot_G00967 [chloroplast] + 0.0118793 prot_G01653 [chloroplast] + 0.0170967 prot_G01663 [chloroplast] + 0.0033811 prot_G01668 [chloroplast] + 0.0254697 prot_G01688 [chloroplast] + 0.0144323 prot_P56761 [chloroplast] + 0.00342562 prot_P56779 [chloroplast] + 0.00150243 prot_P56781 [chloroplast] + 0.0025454 prot_P56782 [chloroplast] + 0.00239724 prot_P56790 [chloroplast] + 0.00163125 prot_P60129 [chloroplast] + 0.00139477 prot_P61839 [chloroplast] + 0.00161446 prot_P62095 [chloroplast] + 0.00152104 prot_P62100 [chloroplast] + 0.00138054 prot_P62109 [chloroplast] + 0.00172321 prot_P62113 [chloroplast] → O2, oxygen [chloroplast] + 4 H+, proton [thylakoidLumen] + 2 Plastoquinol-9 [chloroplast]. photosystem II (EC 1.10.3.9), encoded by ATZin9_CG10040 and ATZin9_CG10200 and ATZin9_CG10330 and ATZin9_CG10860 and AtCg00070 and AtCg00080 and AtCg00220 and AtCg00270 and AtCg00300 and AtCg00550 and AtCg00560 and AtCg00570 and AtCg00580 and AtCg00690 and AtCg00700 and ATZin9_1G15510 and ATZin9_1G42340 and ATZin9_1G59980 and ATZin9_1G70640 and ATZin9_2G15290 and ATZin9_2G30920 and ATZin9_3G30300 and ATZin9_3G46220 and ATZin9_4G14790.
- 2 H2O, water [chloroplast] + 4 H+, proton [chloroplast] + 4 Photon [chloroplast] + 2 Plastoquinone-9 [chloroplast] + 0.00585607 prot_G00178 [chloroplast] + 0.00847227 prot_G00239 [chloroplast] + 0.0043989 prot_G00309 [chloroplast] + 0.00851752 prot_G00338 [chloroplast] + 0.00354605 prot_G00453 [chloroplast] + 0.00411388 prot_G00557 [chloroplast] + 0.0105954 prot_G00719 [chloroplast] + 0.00334461 prot_G00950 [chloroplast] + 0.00747528 prot_G00967 [chloroplast] + 0.0033811 prot_G01628 [chloroplast] + 0.0118793 prot_G01653 [chloroplast] + 0.0254697 prot_G01688 [chloroplast] + 0.0170967 prot_G01689 [chloroplast] + 0.0144323 prot_P56761 [chloroplast] + 0.00342562 prot_P56779 [chloroplast] + 0.00150243 prot_P56781 [chloroplast] + 0.0025454 prot_P56782 [chloroplast] + 0.00239724 prot_P56790 [chloroplast] + 0.00163125 prot_P60129 [chloroplast] + 0.00139477 prot_P61839 [chloroplast] + 0.00161446 prot_P62095 [chloroplast] + 0.00152104 prot_P62100 [chloroplast] + 0.00138054 prot_P62109 [chloroplast] + 0.00172321 prot_P62113 [chloroplast] → O2, oxygen [chloroplast] + 4 H+, proton [thylakoidLumen] + 2 Plastoquinol-9 [chloroplast]. photosystem II (EC 1.10.3.9), encoded by ATZin9_CG10040 and ATZin9_CG10200 and ATZin9_CG10320 and ATZin9_CG10870 and AtCg00070 and AtCg00080 and AtCg00220 and AtCg00270 and AtCg00300 and AtCg00550 and AtCg00560 and AtCg00570 and AtCg00580 and AtCg00690 and AtCg00700 and ATZin9_1G15510 and ATZin9_1G42340 and ATZin9_1G59980 and ATZin9_1G70640 and ATZin9_2G15290 and ATZin9_2G30920 and ATZin9_3G30300 and ATZin9_3G46220 and ATZin9_4G14790.
- 2 H2O, water [chloroplast] + 4 H+, proton [chloroplast] + 4 Photon [chloroplast] + 2 Plastoquinone-9 [chloroplast] + 0.00585607 prot_G00178 [chloroplast] + 0.00847227 prot_G00239 [chloroplast] + 0.0043989 prot_G00309 [chloroplast] + 0.00851752 prot_G00338 [chloroplast] + 0.00354605 prot_G00453 [chloroplast] + 0.00411388 prot_G00557 [chloroplast] + 0.0105954 prot_G00719 [chloroplast] + 0.00334461 prot_G00950 [chloroplast] + 0.00747528 prot_G00967 [chloroplast] + 0.0118793 prot_G01653 [chloroplast] + 0.0033811 prot_G01668 [chloroplast] + 0.0170967 prot_G01684 [chloroplast] + 0.0254697 prot_G01688 [chloroplast] + 0.0144323 prot_P56761 [chloroplast] + 0.00342562 prot_P56779 [chloroplast] + 0.00150243 prot_P56781 [chloroplast] + 0.0025454 prot_P56782 [chloroplast] + 0.00239724 prot_P56790 [chloroplast] + 0.00163125 prot_P60129 [chloroplast] + 0.00139477 prot_P61839 [chloroplast] + 0.00161446 prot_P62095 [chloroplast] + 0.00152104 prot_P62100 [chloroplast] + 0.00138054 prot_P62109 [chloroplast] + 0.00172321 prot_P62113 [chloroplast] → O2, oxygen [chloroplast] + 4 H+, proton [thylakoidLumen] + 2 Plastoquinol-9 [chloroplast]. photosystem II (EC 1.10.3.9), encoded by ATZin9_CG10040 and ATZin9_CG10200 and ATZin9_CG10330 and ATZin9_CG10790 and AtCg00070 and AtCg00080 and AtCg00220 and AtCg00270 and AtCg00300 and AtCg00550 and AtCg00560 and AtCg00570 and AtCg00580 and AtCg00690 and AtCg00700 and ATZin9_1G15510 and ATZin9_1G42340 and ATZin9_1G59980 and ATZin9_1G70640 and ATZin9_2G15290 and ATZin9_2G30920 and ATZin9_3G30300 and ATZin9_3G46220 and ATZin9_4G14790.
- 2 H2O, water [chloroplast] + 4 H+, proton [chloroplast] + 4 Photon [chloroplast] + 2 Plastoquinone-9 [chloroplast] + 0.00585607 prot_G00178 [chloroplast] + 0.00847227 prot_G00239 [chloroplast] + 0.0043989 prot_G00309 [chloroplast] + 0.00851752 prot_G00338 [chloroplast] + 0.00354605 prot_G00453 [chloroplast] + 0.00411388 prot_G00557 [chloroplast] + 0.0105954 prot_G00719 [chloroplast] + 0.00334461 prot_G00950 [chloroplast] + 0.00747528 prot_G00967 [chloroplast] + 0.0033811 prot_G01624 [chloroplast] + 0.0118793 prot_G01653 [chloroplast] + 0.0254697 prot_G01688 [chloroplast] + 0.0170967 prot_G01689 [chloroplast] + 0.0144323 prot_P56761 [chloroplast] + 0.00342562 prot_P56779 [chloroplast] + 0.00150243 prot_P56781 [chloroplast] + 0.0025454 prot_P56782 [chloroplast] + 0.00239724 prot_P56790 [chloroplast] + 0.00163125 prot_P60129 [chloroplast] + 0.00139477 prot_P61839 [chloroplast] + 0.00161446 prot_P62095 [chloroplast] + 0.00152104 prot_P62100 [chloroplast] + 0.00138054 prot_P62109 [chloroplast] + 0.00172321 prot_P62113 [chloroplast] → O2, oxygen [chloroplast] + 4 H+, proton [thylakoidLumen] + 2 Plastoquinol-9 [chloroplast]. photosystem II (EC 1.10.3.9), encoded by ATZin9_CG10040 and ATZin9_CG10200 and ATZin9_CG10320 and ATZin9_CG10800 and AtCg00070 and AtCg00080 and AtCg00220 and AtCg00270 and AtCg00300 and AtCg00550 and AtCg00560 and AtCg00570 and AtCg00580 and AtCg00690 and AtCg00700 and ATZin9_1G15510 and ATZin9_1G42340 and ATZin9_1G59980 and ATZin9_1G70640 and ATZin9_2G15290 and ATZin9_2G30920 and ATZin9_3G30300 and ATZin9_3G46220 and ATZin9_4G14790.
- 2 H2O, water [chloroplast] + 4 H+, proton [chloroplast] + 4 Photon [chloroplast] + 2 Plastoquinone-9 [chloroplast] + 0.00585607 prot_G00178 [chloroplast] + 0.00847227 prot_G00239 [chloroplast] + 0.0043989 prot_G00309 [chloroplast] + 0.00851752 prot_G00338 [chloroplast] + 0.00354605 prot_G00453 [chloroplast] + 0.00411388 prot_G00557 [chloroplast] + 0.0105954 prot_G00719 [chloroplast] + 0.00334461 prot_G00950 [chloroplast] + 0.00747528 prot_G00967 [chloroplast] + 0.0170967 prot_G01575 [chloroplast] + 0.0230915 prot_G01582 [chloroplast] + 0.0118793 prot_G01653 [chloroplast] + 0.0033811 prot_G01668 [chloroplast] + 0.0144323 prot_P56761 [chloroplast] + 0.00342562 prot_P56779 [chloroplast] + 0.00150243 prot_P56781 [chloroplast] + 0.0025454 prot_P56782 [chloroplast] + 0.00239724 prot_P56790 [chloroplast] + 0.00163125 prot_P60129 [chloroplast] + 0.00139477 prot_P61839 [chloroplast] + 0.00161446 prot_P62095 [chloroplast] + 0.00152104 prot_P62100 [chloroplast] + 0.00138054 prot_P62109 [chloroplast] + 0.00172321 prot_P62113 [chloroplast] → O2, oxygen [chloroplast] + 4 H+, proton [thylakoidLumen] + 2 Plastoquinol-9 [chloroplast]. photosystem II (EC 1.10.3.9), encoded by ATZin9_CG10040 and ATZin9_CG10330 and ATZin9_CG10440 and ATZin9_CG10540 and AtCg00070 and AtCg00080 and AtCg00220 and AtCg00270 and AtCg00300 and AtCg00550 and AtCg00560 and AtCg00570 and AtCg00580 and AtCg00690 and AtCg00700 and ATZin9_1G15510 and ATZin9_1G42340 and ATZin9_1G59980 and ATZin9_1G70640 and ATZin9_2G15290 and ATZin9_2G30920 and ATZin9_3G30300 and ATZin9_3G46220 and ATZin9_4G14790.
- 2 H2O, water [chloroplast] + 4 H+, proton [chloroplast] + 4 Photon [chloroplast] + 2 Plastoquinone-9 [chloroplast] + 0.00585607 prot_G00178 [chloroplast] + 0.00847227 prot_G00239 [chloroplast] + 0.0043989 prot_G00309 [chloroplast] + 0.00851752 prot_G00338 [chloroplast] + 0.00354605 prot_G00453 [chloroplast] + 0.00411388 prot_G00557 [chloroplast] + 0.00334461 prot_G00950 [chloroplast] + 0.00721216 prot_G01160 [chloroplast] + 0.0106338 prot_G01351 [chloroplast] + 0.0033811 prot_G01628 [chloroplast] + 0.0118793 prot_G01639 [chloroplast] + 0.0254697 prot_G01688 [chloroplast] + 0.0170967 prot_G01689 [chloroplast] + 0.0144323 prot_P56761 [chloroplast] + 0.00342562 prot_P56779 [chloroplast] + 0.00150243 prot_P56781 [chloroplast] + 0.0025454 prot_P56782 [chloroplast] + 0.00239724 prot_P56790 [chloroplast] + 0.00163125 prot_P60129 [chloroplast] + 0.00139477 prot_P61839 [chloroplast] + 0.00161446 prot_P62095 [chloroplast] + 0.00152104 prot_P62100 [chloroplast] + 0.00138054 prot_P62109 [chloroplast] + 0.00172321 prot_P62113 [chloroplast] → O2, oxygen [chloroplast] + 4 H+, proton [thylakoidLumen] + 2 Plastoquinol-9 [chloroplast]. photosystem II (EC 1.10.3.9), encoded by ATZin9_CG10200 and ATZin9_CG10320 and ATZin9_CG10870 and ATZin9_CG11200 and AtCg00070 and AtCg00080 and AtCg00220 and AtCg00270 and AtCg00300 and AtCg00550 and AtCg00560 and AtCg00570 and AtCg00580 and AtCg00690 and AtCg00700 and ATZin9_1G15510 and ATZin9_1G42340 and ATZin9_1G59980 and ATZin9_1G70640 and ATZin9_2G15290 and ATZin9_2G30920 and ATZin9_3G30300 and ATZin9_4G28790 and ATZin9_5G64690.
- 2 H2O, water [chloroplast] + 4 H+, proton [chloroplast] + 4 Photon [chloroplast] + 2 Plastoquinone-9 [chloroplast] + 0.00585607 prot_G00178 [chloroplast] + 0.00847227 prot_G00239 [chloroplast] + 0.0043989 prot_G00309 [chloroplast] + 0.00851752 prot_G00338 [chloroplast] + 0.00354605 prot_G00453 [chloroplast] + 0.00411388 prot_G00557 [chloroplast] + 0.0105954 prot_G00719 [chloroplast] + 0.00334461 prot_G00950 [chloroplast] + 0.00747528 prot_G00967 [chloroplast] + 0.0230915 prot_G01582 [chloroplast] + 0.0118793 prot_G01653 [chloroplast] + 0.0033811 prot_G01680 [chloroplast] + 0.0170967 prot_G01689 [chloroplast] + 0.0144323 prot_P56761 [chloroplast] + 0.00342562 prot_P56779 [chloroplast] + 0.00150243 prot_P56781 [chloroplast] + 0.0025454 prot_P56782 [chloroplast] + 0.00239724 prot_P56790 [chloroplast] + 0.00163125 prot_P60129 [chloroplast] + 0.00139477 prot_P61839 [chloroplast] + 0.00161446 prot_P62095 [chloroplast] + 0.00152104 prot_P62100 [chloroplast] + 0.00138054 prot_P62109 [chloroplast] + 0.00172321 prot_P62113 [chloroplast] → O2, oxygen [chloroplast] + 4 H+, proton [thylakoidLumen] + 2 Plastoquinol-9 [chloroplast]. photosystem II (EC 1.10.3.9), encoded by ATZin9_CG10040 and ATZin9_CG10320 and ATZin9_CG10440 and ATZin9_CG10550 and AtCg00070 and AtCg00080 and AtCg00220 and AtCg00270 and AtCg00300 and AtCg00550 and AtCg00560 and AtCg00570 and AtCg00580 and AtCg00690 and AtCg00700 and ATZin9_1G15510 and ATZin9_1G42340 and ATZin9_1G59980 and ATZin9_1G70640 and ATZin9_2G15290 and ATZin9_2G30920 and ATZin9_3G30300 and ATZin9_3G46220 and ATZin9_4G14790.
- 2 H2O, water [chloroplast] + 4 H+, proton [chloroplast] + 4 Photon [chloroplast] + 2 Plastoquinone-9 [chloroplast] + 0.00585607 prot_G00178 [chloroplast] + 0.00847227 prot_G00239 [chloroplast] + 0.0043989 prot_G00309 [chloroplast] + 0.00851752 prot_G00338 [chloroplast] + 0.00354605 prot_G00453 [chloroplast] + 0.00411388 prot_G00557 [chloroplast] + 0.0105954 prot_G00719 [chloroplast] + 0.00334461 prot_G00950 [chloroplast] + 0.00747528 prot_G00967 [chloroplast] + 0.0170967 prot_G01575 [chloroplast] + 0.0118793 prot_G01653 [chloroplast] + 0.0033811 prot_G01680 [chloroplast] + 0.0254697 prot_G01688 [chloroplast] + 0.0144323 prot_P56761 [chloroplast] + 0.00342562 prot_P56779 [chloroplast] + 0.00150243 prot_P56781 [chloroplast] + 0.0025454 prot_P56782 [chloroplast] + 0.00239724 prot_P56790 [chloroplast] + 0.00163125 prot_P60129 [chloroplast] + 0.00139477 prot_P61839 [chloroplast] + 0.00161446 prot_P62095 [chloroplast] + 0.00152104 prot_P62100 [chloroplast] + 0.00138054 prot_P62109 [chloroplast] + 0.00172321 prot_P62113 [chloroplast] → O2, oxygen [chloroplast] + 4 H+, proton [thylakoidLumen] + 2 Plastoquinol-9 [chloroplast]. photosystem II (EC 1.10.3.9), encoded by ATZin9_CG10040 and ATZin9_CG10200 and ATZin9_CG10540 and ATZin9_CG10550 and AtCg00070 and AtCg00080 and AtCg00220 and AtCg00270 and AtCg00300 and AtCg00550 and AtCg00560 and AtCg00570 and AtCg00580 and AtCg00690 and AtCg00700 and ATZin9_1G15510 and ATZin9_1G42340 and ATZin9_1G59980 and ATZin9_1G70640 and ATZin9_2G15290 and ATZin9_2G30920 and ATZin9_3G30300 and ATZin9_3G46220 and ATZin9_4G14790.
- 2 H2O, water [chloroplast] + 4 H+, proton [chloroplast] + 4 Photon [chloroplast] + 2 Plastoquinone-9 [chloroplast] + 0.00585607 prot_G00178 [chloroplast] + 0.00847227 prot_G00239 [chloroplast] + 0.0043989 prot_G00309 [chloroplast] + 0.00851752 prot_G00338 [chloroplast] + 0.00354605 prot_G00453 [chloroplast] + 0.00411388 prot_G00557 [chloroplast] + 0.0105954 prot_G00719 [chloroplast] + 0.00334461 prot_G00950 [chloroplast] + 0.00747528 prot_G00967 [chloroplast] + 0.0230915 prot_G01582 [chloroplast] + 0.0118793 prot_G01598 [chloroplast] + 0.0033811 prot_G01668 [chloroplast] + 0.0170967 prot_G01689 [chloroplast] + 0.0144323 prot_P56761 [chloroplast] + 0.00342562 prot_P56779 [chloroplast] + 0.00150243 prot_P56781 [chloroplast] + 0.0025454 prot_P56782 [chloroplast] + 0.00239724 prot_P56790 [chloroplast] + 0.00163125 prot_P60129 [chloroplast] + 0.00139477 prot_P61839 [chloroplast] + 0.00161446 prot_P62095 [chloroplast] + 0.00152104 prot_P62100 [chloroplast] + 0.00138054 prot_P62109 [chloroplast] + 0.00172321 prot_P62113 [chloroplast] → O2, oxygen [chloroplast] + 4 H+, proton [thylakoidLumen] + 2 Plastoquinol-9 [chloroplast]. photosystem II (EC 1.10.3.9), encoded by ATZin9_CG10140 and ATZin9_CG10320 and ATZin9_CG10330 and ATZin9_CG10440 and AtCg00070 and AtCg00080 and AtCg00220 and AtCg00270 and AtCg00300 and AtCg00550 and AtCg00560 and AtCg00570 and AtCg00580 and AtCg00690 and AtCg00700 and ATZin9_1G15510 and ATZin9_1G42340 and ATZin9_1G59980 and ATZin9_1G70640 and ATZin9_2G15290 and ATZin9_2G30920 and ATZin9_3G30300 and ATZin9_3G46220 and ATZin9_4G14790.
- 2 H2O, water [chloroplast] + 4 H+, proton [chloroplast] + 4 Photon [chloroplast] + 2 Plastoquinone-9 [chloroplast] + 0.00585607 prot_G00178 [chloroplast] + 0.00847227 prot_G00239 [chloroplast] + 0.0043989 prot_G00309 [chloroplast] + 0.00851752 prot_G00338 [chloroplast] + 0.00354605 prot_G00453 [chloroplast] + 0.00411388 prot_G00557 [chloroplast] + 0.0105954 prot_G00719 [chloroplast] + 0.00334461 prot_G00950 [chloroplast] + 0.00747528 prot_G00967 [chloroplast] + 0.0170967 prot_G01575 [chloroplast] + 0.0118793 prot_G01598 [chloroplast] + 0.0033811 prot_G01668 [chloroplast] + 0.0254697 prot_G01688 [chloroplast] + 0.0144323 prot_P56761 [chloroplast] + 0.00342562 prot_P56779 [chloroplast] + 0.00150243 prot_P56781 [chloroplast] + 0.0025454 prot_P56782 [chloroplast] + 0.00239724 prot_P56790 [chloroplast] + 0.00163125 prot_P60129 [chloroplast] + 0.00139477 prot_P61839 [chloroplast] + 0.00161446 prot_P62095 [chloroplast] + 0.00152104 prot_P62100 [chloroplast] + 0.00138054 prot_P62109 [chloroplast] + 0.00172321 prot_P62113 [chloroplast] → O2, oxygen [chloroplast] + 4 H+, proton [thylakoidLumen] + 2 Plastoquinol-9 [chloroplast]. photosystem II (EC 1.10.3.9), encoded by ATZin9_CG10140 and ATZin9_CG10200 and ATZin9_CG10330 and ATZin9_CG10540 and AtCg00070 and AtCg00080 and AtCg00220 and AtCg00270 and AtCg00300 and AtCg00550 and AtCg00560 and AtCg00570 and AtCg00580 and AtCg00690 and AtCg00700 and ATZin9_1G15510 and ATZin9_1G42340 and ATZin9_1G59980 and ATZin9_1G70640 and ATZin9_2G15290 and ATZin9_2G30920 and ATZin9_3G30300 and ATZin9_3G46220 and ATZin9_4G14790.
- 2 H2O, water [chloroplast] + 4 H+, proton [chloroplast] + 4 Photon [chloroplast] + 2 Plastoquinone-9 [chloroplast] + 0.00585607 prot_G00178 [chloroplast] + 0.00847227 prot_G00239 [chloroplast] + 0.0043989 prot_G00309 [chloroplast] + 0.00851752 prot_G00338 [chloroplast] + 0.00354605 prot_G00453 [chloroplast] + 0.00411388 prot_G00557 [chloroplast] + 0.0105954 prot_G00719 [chloroplast] + 0.00334461 prot_G00950 [chloroplast] + 0.00747528 prot_G00967 [chloroplast] + 0.0118793 prot_G01598 [chloroplast] + 0.0033811 prot_G01680 [chloroplast] + 0.0254697 prot_G01688 [chloroplast] + 0.0170967 prot_G01689 [chloroplast] + 0.0144323 prot_P56761 [chloroplast] + 0.00342562 prot_P56779 [chloroplast] + 0.00150243 prot_P56781 [chloroplast] + 0.0025454 prot_P56782 [chloroplast] + 0.00239724 prot_P56790 [chloroplast] + 0.00163125 prot_P60129 [chloroplast] + 0.00139477 prot_P61839 [chloroplast] + 0.00161446 prot_P62095 [chloroplast] + 0.00152104 prot_P62100 [chloroplast] + 0.00138054 prot_P62109 [chloroplast] + 0.00172321 prot_P62113 [chloroplast] → O2, oxygen [chloroplast] + 4 H+, proton [thylakoidLumen] + 2 Plastoquinol-9 [chloroplast]. photosystem II (EC 1.10.3.9), encoded by ATZin9_CG10140 and ATZin9_CG10200 and ATZin9_CG10320 and ATZin9_CG10550 and AtCg00070 and AtCg00080 and AtCg00220 and AtCg00270 and AtCg00300 and AtCg00550 and AtCg00560 and AtCg00570 and AtCg00580 and AtCg00690 and AtCg00700 and ATZin9_1G15510 and ATZin9_1G42340 and ATZin9_1G59980 and ATZin9_1G70640 and ATZin9_2G15290 and ATZin9_2G30920 and ATZin9_3G30300 and ATZin9_3G46220 and ATZin9_4G14790.
- 2 H2O, water [chloroplast] + 4 H+, proton [chloroplast] + 4 Photon [chloroplast] + 2 Plastoquinone-9 [chloroplast] + 0.00585607 prot_G00178 [chloroplast] + 0.00847227 prot_G00239 [chloroplast] + 0.0043989 prot_G00309 [chloroplast] + 0.00851752 prot_G00338 [chloroplast] + 0.00354605 prot_G00453 [chloroplast] + 0.00411388 prot_G00557 [chloroplast] + 0.0105954 prot_G00719 [chloroplast] + 0.00334461 prot_G00950 [chloroplast] + 0.00747528 prot_G00967 [chloroplast] + 0.0230915 prot_G01582 [chloroplast] + 0.0118793 prot_G01653 [chloroplast] + 0.0033811 prot_G01668 [chloroplast] + 0.0170967 prot_G01689 [chloroplast] + 0.0144323 prot_P56761 [chloroplast] + 0.00342562 prot_P56779 [chloroplast] + 0.00150243 prot_P56781 [chloroplast] + 0.0025454 prot_P56782 [chloroplast] + 0.00239724 prot_P56790 [chloroplast] + 0.00163125 prot_P60129 [chloroplast] + 0.00139477 prot_P61839 [chloroplast] + 0.00161446 prot_P62095 [chloroplast] + 0.00152104 prot_P62100 [chloroplast] + 0.00138054 prot_P62109 [chloroplast] + 0.00172321 prot_P62113 [chloroplast] → O2, oxygen [chloroplast] + 4 H+, proton [thylakoidLumen] + 2 Plastoquinol-9 [chloroplast]. photosystem II (EC 1.10.3.9), encoded by ATZin9_CG10040 and ATZin9_CG10320 and ATZin9_CG10330 and ATZin9_CG10440 and AtCg00070 and AtCg00080 and AtCg00220 and AtCg00270 and AtCg00300 and AtCg00550 and AtCg00560 and AtCg00570 and AtCg00580 and AtCg00690 and AtCg00700 and ATZin9_1G15510 and ATZin9_1G42340 and ATZin9_1G59980 and ATZin9_1G70640 and ATZin9_2G15290 and ATZin9_2G30920 and ATZin9_3G30300 and ATZin9_3G46220 and ATZin9_4G14790.
- 2 H2O, water [chloroplast] + 4 H+, proton [chloroplast] + 4 Photon [chloroplast] + 2 Plastoquinone-9 [chloroplast] + 0.00585607 prot_G00178 [chloroplast] + 0.00847227 prot_G00239 [chloroplast] + 0.0043989 prot_G00309 [chloroplast] + 0.00851752 prot_G00338 [chloroplast] + 0.00354605 prot_G00453 [chloroplast] + 0.00411388 prot_G00557 [chloroplast] + 0.0105954 prot_G00719 [chloroplast] + 0.00334461 prot_G00950 [chloroplast] + 0.00747528 prot_G00967 [chloroplast] + 0.0170967 prot_G01575 [chloroplast] + 0.0118793 prot_G01653 [chloroplast] + 0.0033811 prot_G01668 [chloroplast] + 0.0254697 prot_G01688 [chloroplast] + 0.0144323 prot_P56761 [chloroplast] + 0.00342562 prot_P56779 [chloroplast] + 0.00150243 prot_P56781 [chloroplast] + 0.0025454 prot_P56782 [chloroplast] + 0.00239724 prot_P56790 [chloroplast] + 0.00163125 prot_P60129 [chloroplast] + 0.00139477 prot_P61839 [chloroplast] + 0.00161446 prot_P62095 [chloroplast] + 0.00152104 prot_P62100 [chloroplast] + 0.00138054 prot_P62109 [chloroplast] + 0.00172321 prot_P62113 [chloroplast] → O2, oxygen [chloroplast] + 4 H+, proton [thylakoidLumen] + 2 Plastoquinol-9 [chloroplast]. photosystem II (EC 1.10.3.9), encoded by ATZin9_CG10040 and ATZin9_CG10200 and ATZin9_CG10330 and ATZin9_CG10540 and AtCg00070 and AtCg00080 and AtCg00220 and AtCg00270 and AtCg00300 and AtCg00550 and AtCg00560 and AtCg00570 and AtCg00580 and AtCg00690 and AtCg00700 and ATZin9_1G15510 and ATZin9_1G42340 and ATZin9_1G59980 and ATZin9_1G70640 and ATZin9_2G15290 and ATZin9_2G30920 and ATZin9_3G30300 and ATZin9_3G46220 and ATZin9_4G14790.
- 2 H2O, water [chloroplast] + 4 H+, proton [chloroplast] + 4 Photon [chloroplast] + 2 Plastoquinone-9 [chloroplast] + 0.00585607 prot_G00178 [chloroplast] + 0.00847227 prot_G00239 [chloroplast] + 0.0043989 prot_G00309 [chloroplast] + 0.00851752 prot_G00338 [chloroplast] + 0.00354605 prot_G00453 [chloroplast] + 0.00411388 prot_G00557 [chloroplast] + 0.0105954 prot_G00719 [chloroplast] + 0.00334461 prot_G00950 [chloroplast] + 0.00747528 prot_G00967 [chloroplast] + 0.0118793 prot_G01653 [chloroplast] + 0.0033811 prot_G01680 [chloroplast] + 0.0254697 prot_G01688 [chloroplast] + 0.0170967 prot_G01689 [chloroplast] + 0.0144323 prot_P56761 [chloroplast] + 0.00342562 prot_P56779 [chloroplast] + 0.00150243 prot_P56781 [chloroplast] + 0.0025454 prot_P56782 [chloroplast] + 0.00239724 prot_P56790 [chloroplast] + 0.00163125 prot_P60129 [chloroplast] + 0.00139477 prot_P61839 [chloroplast] + 0.00161446 prot_P62095 [chloroplast] + 0.00152104 prot_P62100 [chloroplast] + 0.00138054 prot_P62109 [chloroplast] + 0.00172321 prot_P62113 [chloroplast] → O2, oxygen [chloroplast] + 4 H+, proton [thylakoidLumen] + 2 Plastoquinol-9 [chloroplast]. photosystem II (EC 1.10.3.9), encoded by ATZin9_CG10040 and ATZin9_CG10200 and ATZin9_CG10320 and ATZin9_CG10550 and AtCg00070 and AtCg00080 and AtCg00220 and AtCg00270 and AtCg00300 and AtCg00550 and AtCg00560 and AtCg00570 and AtCg00580 and AtCg00690 and AtCg00700 and ATZin9_1G15510 and ATZin9_1G42340 and ATZin9_1G59980 and ATZin9_1G70640 and ATZin9_2G15290 and ATZin9_2G30920 and ATZin9_3G30300 and ATZin9_3G46220 and ATZin9_4G14790.
- 2 H2O, water [chloroplast] + 4 H+, proton [chloroplast] + 4 Photon [chloroplast] + 2 Plastoquinone-9 [chloroplast] + 0.00585607 prot_G00178 [chloroplast] + 0.00847227 prot_G00239 [chloroplast] + 0.0043989 prot_G00309 [chloroplast] + 0.00851752 prot_G00338 [chloroplast] + 0.00354605 prot_G00453 [chloroplast] + 0.00411388 prot_G00557 [chloroplast] + 0.0105954 prot_G00719 [chloroplast] + 0.00334461 prot_G00950 [chloroplast] + 0.00747528 prot_G00967 [chloroplast] + 0.0118793 prot_G01598 [chloroplast] + 0.0033811 prot_G01668 [chloroplast] + 0.0254697 prot_G01688 [chloroplast] + 0.0170967 prot_G01689 [chloroplast] + 0.0144323 prot_P56761 [chloroplast] + 0.00342562 prot_P56779 [chloroplast] + 0.00150243 prot_P56781 [chloroplast] + 0.0025454 prot_P56782 [chloroplast] + 0.00239724 prot_P56790 [chloroplast] + 0.00163125 prot_P60129 [chloroplast] + 0.00139477 prot_P61839 [chloroplast] + 0.00161446 prot_P62095 [chloroplast] + 0.00152104 prot_P62100 [chloroplast] + 0.00138054 prot_P62109 [chloroplast] + 0.00172321 prot_P62113 [chloroplast] → O2, oxygen [chloroplast] + 4 H+, proton [thylakoidLumen] + 2 Plastoquinol-9 [chloroplast]. photosystem II (EC 1.10.3.9), encoded by ATZin9_CG10140 and ATZin9_CG10200 and ATZin9_CG10320 and ATZin9_CG10330 and AtCg00070 and AtCg00080 and AtCg00220 and AtCg00270 and AtCg00300 and AtCg00550 and AtCg00560 and AtCg00570 and AtCg00580 and AtCg00690 and AtCg00700 and ATZin9_1G15510 and ATZin9_1G42340 and ATZin9_1G59980 and ATZin9_1G70640 and ATZin9_2G15290 and ATZin9_2G30920 and ATZin9_3G30300 and ATZin9_3G46220 and ATZin9_4G14790.
- 2 H2O, water [chloroplast] + 4 H+, proton [chloroplast] + 4 Photon [chloroplast] + 2 Plastoquinone-9 [chloroplast] + 0.00585607 prot_G00178 [chloroplast] + 0.00847227 prot_G00239 [chloroplast] + 0.0043989 prot_G00309 [chloroplast] + 0.00851752 prot_G00338 [chloroplast] + 0.00354605 prot_G00453 [chloroplast] + 0.00411388 prot_G00557 [chloroplast] + 0.0105954 prot_G00719 [chloroplast] + 0.00334461 prot_G00950 [chloroplast] + 0.00747528 prot_G00967 [chloroplast] + 0.0118793 prot_G01653 [chloroplast] + 0.0033811 prot_G01668 [chloroplast] + 0.0254697 prot_G01688 [chloroplast] + 0.0170967 prot_G01689 [chloroplast] + 0.0144323 prot_P56761 [chloroplast] + 0.00342562 prot_P56779 [chloroplast] + 0.00150243 prot_P56781 [chloroplast] + 0.0025454 prot_P56782 [chloroplast] + 0.00239724 prot_P56790 [chloroplast] + 0.00163125 prot_P60129 [chloroplast] + 0.00139477 prot_P61839 [chloroplast] + 0.00161446 prot_P62095 [chloroplast] + 0.00152104 prot_P62100 [chloroplast] + 0.00138054 prot_P62109 [chloroplast] + 0.00172321 prot_P62113 [chloroplast] → O2, oxygen [chloroplast] + 4 H+, proton [thylakoidLumen] + 2 Plastoquinol-9 [chloroplast]. photosystem II (EC 1.10.3.9), encoded by ATZin9_CG10040 and ATZin9_CG10200 and ATZin9_CG10320 and ATZin9_CG10330 and AtCg00070 and AtCg00080 and AtCg00220 and AtCg00270 and AtCg00300 and AtCg00550 and AtCg00560 and AtCg00570 and AtCg00580 and AtCg00690 and AtCg00700 and ATZin9_1G15510 and ATZin9_1G42340 and ATZin9_1G59980 and ATZin9_1G70640 and ATZin9_2G15290 and ATZin9_2G30920 and ATZin9_3G30300 and ATZin9_3G46220 and ATZin9_4G14790.
- 2 H2O, water [chloroplast] + 4 H+, proton [chloroplast] + 4 Photon [chloroplast] + 2 Plastoquinone-9 [chloroplast] + 0.00585607 prot_G00178 [chloroplast] + 0.00847227 prot_G00239 [chloroplast] + 0.0043989 prot_G00309 [chloroplast] + 0.00851752 prot_G00338 [chloroplast] + 0.00354605 prot_G00453 [chloroplast] + 0.00411388 prot_G00557 [chloroplast] + 0.00334461 prot_G00950 [chloroplast] + 0.00721216 prot_G01160 [chloroplast] + 0.0106338 prot_G01351 [chloroplast] + 0.0230915 prot_G01582 [chloroplast] + 0.0118793 prot_G01639 [chloroplast] + 0.0033811 prot_G01681 [chloroplast] + 0.0170967 prot_G01684 [chloroplast] + 0.0144323 prot_P56761 [chloroplast] + 0.00342562 prot_P56779 [chloroplast] + 0.00150243 prot_P56781 [chloroplast] + 0.0025454 prot_P56782 [chloroplast] + 0.00239724 prot_P56790 [chloroplast] + 0.00163125 prot_P60129 [chloroplast] + 0.00139477 prot_P61839 [chloroplast] + 0.00161446 prot_P62095 [chloroplast] + 0.00152104 prot_P62100 [chloroplast] + 0.00138054 prot_P62109 [chloroplast] + 0.00172321 prot_P62113 [chloroplast] → O2, oxygen [chloroplast] + 4 H+, proton [thylakoidLumen] + 2 Plastoquinol-9 [chloroplast]. photosystem II (EC 1.10.3.9), encoded by ATZin9_CG10440 and ATZin9_CG10790 and ATZin9_CG10940 and ATZin9_CG11200 and AtCg00070 and AtCg00080 and AtCg00220 and AtCg00270 and AtCg00300 and AtCg00550 and AtCg00560 and AtCg00570 and AtCg00580 and AtCg00690 and AtCg00700 and ATZin9_1G15510 and ATZin9_1G42340 and ATZin9_1G59980 and ATZin9_1G70640 and ATZin9_2G15290 and ATZin9_2G30920 and ATZin9_3G30300 and ATZin9_4G28790 and ATZin9_5G64690.